Pathway: Selenocompound metabolism - Enterobacter cloacae GGT036
KEGG pathway eclg00450
Organism: Enterobacter cloacae GGT036 (Prokaryotes > Bacteria > Enterobacteria > Enterobacter)
The steps and any description are KEGG's general ones. This genome's genes are matched to them by orthology.
Class: Metabolism > Metabolism of other amino acids

Reactions:
L-Selenocysteine => L-Alanine + Hydrogen selenide. L-Selenocysteine + Reduced acceptor <=> Hydrogen selenide + L-Alanine + Acceptor (R03599, EC 4.4.1.16). Catalysed by cysteine desulfurase / selenocysteine lyase: EC036_18210.
Hydrogen selenide => Selenophosphoric acid. ATP + Hydrogen selenide + H2O <=> AMP + Selenophosphoric acid + Orthophosphate (R03595, EC 2.7.9.3). Catalysed by selenide, water dikinase: EC036_17250.
L-Seryl-tRNA(Sec) + Selenophosphoric acid => L-Selenocysteinyl-tRNA(Sec). L-Seryl-tRNA(Sec) + Selenophosphoric acid <=> L-Selenocysteinyl-tRNA(Sec) + Orthophosphate (R08219, EC 2.9.1.1). Catalysed by L-seryl-tRNA(Ser) seleniumtransferase: EC036_01680, EC036_04760.
Selenate => Adenylyl selenate. ATP + Selenate <=> Diphosphate + Adenylyl selenate (R04929, EC 2.7.7.4). Catalysed by sulfate adenylyltransferase subunit 1: EC036_35210; sulfate adenylyltransferase subunit 2: EC036_35220.
Se-Methyl-L-selenocysteine => Methaneselenol. Se-Methyl-L-selenocysteine + H2O <=> Pyruvate + Ammonia + Methaneselenol (R09366, EC 4.4.1.1). Catalysed by cystathionine gamma-lyase: EC036_18260.
L-Selenocysteine => L-Selenocystathionine. O-Phosphorylhomoserine + L-Selenocysteine <=> L-Selenocystathionine + Orthophosphate (R04944, EC 2.5.1.48). Catalysed by cystathionine gamma-synthase: EC036_43420.
L-Selenocystathionine => Selenohomocysteine. L-Selenocystathionine + H2O <=> Selenohomocysteine + Ammonia + Pyruvate (R04941, EC 4.4.1.13). Catalysed by cysteine-S-conjugate beta-lyase: EC036_37250; cysteine-S-conjugate beta-lyase: EC036_18860.
Selenohomocysteine => L-Selenomethionine. Selenohomocysteine + 5-Methyltetrahydropteroyltri-L-glutamate <=> L-Selenomethionine + Tetrahydropteroyltri-L-glutamate (R09365, EC 2.1.1.13, 2.1.1.14). Catalysed by 5-methyltetrahydrofolate--homocysteine methyltransferase: EC036_02590; 5-methyltetrahydropteroyltriglutamate--homocysteine methyltransferase: EC036_20590, EC036_42720.
L-Selenomethionine => Methaneselenol. L-Selenomethionine + H2O <=> Methaneselenol + Ammonia + 2-Oxobutanoate (R04770, EC 4.4.1.1). Catalysed by cystathionine gamma-lyase: EC036_18260.
L-Selenomethionine => Selenomethionyl-tRNA(Met). ATP + L-Selenomethionine + tRNA(Met) <=> AMP + Diphosphate + Selenomethionyl-tRNA(Met) (R04773, EC 6.1.1.10). Catalysed by methionyl-tRNA synthetase: EC036_29990.
L-Selenocysteine => L-Selenocystathionine. O-Succinyl-L-homoserine + L-Selenocysteine <=> L-Selenocystathionine + Succinate (R04946, EC 2.5.1.48). Catalysed by cystathionine gamma-synthase: EC036_43420.
Selenite => Hydrogen selenide. Hydrogen selenide + 3 NADP+ + 3 H2O <=> Selenite + 3 NADPH + 5 H+ (R03596, EC 1.8.1.9). Catalysed by thioredoxin reductase (NADPH): EC036_14500.
Methylselenic acid => Methaneselenol. 2 NADPH + 2 H+ + Methylselenic acid <=> 2 NADP+ + 2 H2O + Methaneselenol (R09372, EC 1.8.1.9). Catalysed by thioredoxin reductase (NADPH): EC036_14500.

Other genes on the map:
EC036_19720: dimethyl sulfoxide reductase subunit
